Biosynthesis of nucleotide sugars - Gloeophyllum trabeum
KEGG pathway gtr01250
Organism: Gloeophyllum trabeum (Eukaryotes > Fungi > Basidiomycetes > Agaricomycetes)
Projected from a reference pathway through KEGG orthologs, so not all of it need apply to this organism.
Class: Pathway map

[UDP-GlcNAc biosynthesis, eukaryotes, Fru-6P => UDP-GlcNAc (module M00892, complete in this genome)]
1. D-Fructose 6-phosphate => D-Glucosamine 6-phosphate. L-Glutamine + D-Fructose 6-phosphate <=> L-Glutamate + D-Glucosamine 6-phosphate (R00768, EC 2.6.1.16). Catalysed by glutamine---fructose-6-phosphate transaminase (isomerizing): GLOTRDRAFT_80248.
2. D-Glucosamine 6-phosphate => N-Acetyl-D-glucosamine 6-phosphate. Acetyl-CoA + D-Glucosamine 6-phosphate <=> CoA + N-Acetyl-D-glucosamine 6-phosphate (R02058, EC 2.3.1.4). Catalysed by glucosamine-phosphate N-acetyltransferase: GLOTRDRAFT_66052.
3. N-Acetyl-D-glucosamine 6-phosphate <=> N-Acetyl-alpha-D-glucosamine 1-phosphate (R08193, EC 5.4.2.3). Catalysed by phosphoacetylglucosamine mutase: GLOTRDRAFT_113226.
4. N-Acetyl-alpha-D-glucosamine 1-phosphate => UDP-N-acetyl-alpha-D-glucosamine. UTP + N-Acetyl-alpha-D-glucosamine 1-phosphate <=> Diphosphate + UDP-N-acetyl-alpha-D-glucosamine (R00416, EC 2.7.7.23). Catalysed by UDP-N-acetylglucosamine/UDP-N-acetylgalactosamine diphosphorylase: GLOTRDRAFT_32497.

[UDP-Glc biosynthesis, Glc => UDP-Glc (module M00549, complete in this genome)]
1. alpha-D-Glucose => alpha-D-Glucose 6-phosphate. ATP + alpha-D-Glucose <=> ADP + alpha-D-Glucose 6-phosphate (R01786, EC 2.7.1.1). Catalysed by hexokinase: GLOTRDRAFT_141263, GLOTRDRAFT_55623.
2. alpha-D-Glucose 6-phosphate => D-Glucose 1-phosphate. D-Glucose 1-phosphate <=> alpha-D-Glucose 6-phosphate (R00959, EC 5.4.2.2). Catalysed by phosphoglucomutase: GLOTRDRAFT_105232.
3. D-Glucose 1-phosphate => UDP-glucose. UTP + D-Glucose 1-phosphate <=> Diphosphate + UDP-glucose (R00289, EC 2.7.7.9). Catalysed by UTP--glucose-1-phosphate uridylyltransferase: GLOTRDRAFT_127697, GLOTRDRAFT_37609.

[GDP-Man biosynthesis, Man => GDP-Man (module M01015, complete in this genome)]
1. D-Mannose => D-Mannose 6-phosphate. ATP + D-Mannose <=> ADP + D-Mannose 6-phosphate (R01326, EC 2.7.1.1). Catalysed by hexokinase: GLOTRDRAFT_141263, GLOTRDRAFT_55623.
2. D-Mannose 6-phosphate <=> D-Mannose 1-phosphate (R01818, EC 5.4.2.8). Catalysed by phosphomannomutase: GLOTRDRAFT_59614.
3. D-Mannose 1-phosphate => GDP-mannose. GTP + D-Mannose 1-phosphate <=> Diphosphate + GDP-mannose (R00885, EC 2.7.7.13). Catalysed by mannose-1-phosphate guanylyltransferase: GLOTRDRAFT_110659.

[UDP-Gal biosynthesis, Gal => UDP-Gal (module M00554, complete in this genome)]
1. alpha-D-Galactose => alpha-D-Galactose 1-phosphate. ATP + alpha-D-Galactose <=> ADP + alpha-D-Galactose 1-phosphate (R01092, EC 2.7.1.6). Catalysed by galactokinase: GLOTRDRAFT_79556.
2. alpha-D-Galactose 1-phosphate => UDP-alpha-D-galactose. UDP-glucose + alpha-D-Galactose 1-phosphate <=> D-Glucose 1-phosphate + UDP-alpha-D-galactose (R00955, EC 2.7.7.12). Catalysed by UDPglucose--hexose-1-phosphate uridylyltransferase: GLOTRDRAFT_56765.

[GDP-L-Fuc biosynthesis, GDP-Man => GDP-L-Fuc (module M01016, complete in this genome)]
1. GDP-mannose => GDP-4-dehydro-6-deoxy-D-mannose. GDP-mannose <=> GDP-4-dehydro-6-deoxy-D-mannose + H2O (R00888, EC 4.2.1.47). Catalysed by GDPmannose 4,6-dehydratase: GLOTRDRAFT_109975.
2. GDP-4-dehydro-6-deoxy-D-mannose => GDP-L-fucose. GDP-L-fucose + NADP+ <=> GDP-4-dehydro-6-deoxy-D-mannose + NADPH + H+ (R05692, EC 1.1.1.271). Catalysed by GDP-L-fucose synthase: GLOTRDRAFT_80951.

[UDP-Xyl/L-Ara biosynthesis, UDP-Glc => UDP-Xyl => UDP-L-Ala (module M00997, partly present)]
1. UDP-glucose => UDP-glucuronate. UDP-glucose + H2O + 2 NAD+ <=> UDP-glucuronate + 2 NADH + 2 H+ (R00286, EC 1.1.1.22). Catalysed by UDPglucose 6-dehydrogenase: GLOTRDRAFT_80967.
2. UDP-glucuronate => UDP-D-xylose. UDP-glucuronate <=> UDP-D-xylose + CO2 (R01384, EC 4.1.1.35). Catalysed by UDP-glucuronate decarboxylase: GLOTRDRAFT_109734.
3. UDP-D-xylose <=> UDP-L-arabinose. Reaction R01473. No gene is listed for this step.

[Further reactions]
D-Fructose 6-phosphate <=> D-Mannose 6-phosphate. D-Mannose 6-phosphate <=> D-Fructose 6-phosphate (R00772, EC 5.3.1.8). Catalysed by mannose-6-phosphate isomerase: GLOTRDRAFT_121182, GLOTRDRAFT_71397.
N-Acetyl-alpha-D-galactosamine 1-phosphate => UDP-N-acetyl-D-galactosamine. UTP + N-Acetyl-alpha-D-galactosamine 1-phosphate <=> Diphosphate + UDP-N-acetyl-D-galactosamine (R10183, EC 2.7.7.83). Catalysed by UDP-N-acetylglucosamine/UDP-N-acetylgalactosamine diphosphorylase: GLOTRDRAFT_32497.
myo-Inositol => D-Glucuronate. myo-Inositol + Oxygen <=> D-Glucuronate + H2O (R01184, EC 1.13.99.1). Catalysed by inositol oxygenase: GLOTRDRAFT_82048.
UDP-glucose <=> UDP-alpha-D-galactose (R00291, EC 5.1.3.2). Catalysed by UDP-glucose 4-epimerase: GLOTRDRAFT_67252.
alpha-D-Glucose 6-phosphate <=> D-Fructose 6-phosphate (R13199, EC 5.3.1.9). Catalysed by glucose-6-phosphate isomerase: GLOTRDRAFT_141517.
D-Fructose => D-Fructose 6-phosphate. ATP + D-Fructose <=> ADP + D-Fructose 6-phosphate (R00760, EC 2.7.1.1). Catalysed by hexokinase: GLOTRDRAFT_141263, GLOTRDRAFT_55623.
D-Glucosamine => D-Glucosamine 6-phosphate. ATP + D-Glucosamine <=> ADP + D-Glucosamine 6-phosphate (R01961, EC 2.7.1.1). Catalysed by hexokinase: GLOTRDRAFT_141263, GLOTRDRAFT_55623.

[Modules complete in this genome]
UDP-Glc biosynthesis, Glc => UDP-Glc (M00549)
UDP-Gal biosynthesis, Gal => UDP-Gal (M00554)
UDP-GlcNAc biosynthesis, eukaryotes, Fru-6P => UDP-GlcNAc (M00892)
GDP-L-Fuc biosynthesis, GDP-Man => GDP-L-Fuc (M01016)
GDP-Man biosynthesis, Man => GDP-Man (M01015)
GDP-Man biosynthesis, Fru-6P => GDP-Man (M01000)
